Cardiolipin Biosynthesis CL(20:4(5Z,8Z,11Z,14Z)/16:1(9Z)/22:6(4Z,7Z,10Z,13Z,16Z,19Z)/22:6(4Z,7Z,10Z,13Z,16Z,19Z)) (SMP0079813, PW080829)

Organism: Bos taurus
Category: Metabolic

Steps
1. NADH + Dihydroxyacetone phosphate + Hydrogen Ion => NAD + Glycerol 3-phosphate; catalyst: Glycerol-3-phosphate dehydrogenase [NAD(+)], cytoplasmic (GPD1)
2. Arachidonyl-CoA + Glycerol 3-phosphate => Coenzyme A + LPA(20:4(5Z,8Z,11Z,14Z)/0:0); catalyst: Dihydroxyacetone phosphate acyltransferase (GNPAT)
3. LPA(20:4(5Z,8Z,11Z,14Z)/0:0) + Palmitoleyl-CoA => Coenzyme A + PA(20:4(5Z,8Z,11Z,14Z)/16:1(9Z)); catalyst: 1-acyl-sn-glycerol-3-phosphate acyltransferase delta (AGPAT4)
4. Transport: PA(20:4(5Z,8Z,11Z,14Z)/16:1(9Z)) [Mitochondrial Outer Membrane] => PA(20:4(5Z,8Z,11Z,14Z)/16:1(9Z)) [Mitochondrial Inner Membrane]
5. Cytidine triphosphate + PA(20:4(5Z,8Z,11Z,14Z)/16:1(9Z)) => Pyrophosphate + CDP-DG(20:4(5Z,8Z,11Z,14Z)/16:1(9Z)); catalyst: Phosphatidate cytidylyltransferase 2 (CDS2); EC 2.7.7.41
6. Glycerol 3-phosphate + CDP-DG(20:4(5Z,8Z,11Z,14Z)/16:1(9Z)) => Cytidine monophosphate + PGP(20:4(5Z,8Z,11Z,14Z)/16:1(9Z)); catalyst: CDP-diacylglycerol--glycerol-3-phosphate 3-phosphatidyltransferase, mitochondrial (PGS1); EC 2.7.8.5
7. Water + PGP(20:4(5Z,8Z,11Z,14Z)/16:1(9Z)) => PG(20:4(5Z,8Z,11Z,14Z)/16:1(9Z)) + Phosphate; catalyst: Protein tyrosine phosphatase, mitochondrial 1 (PTPMT1)
8. PG(20:4(5Z,8Z,11Z,14Z)/16:1(9Z)) + CDP-DG(22:6(4Z,7Z,10Z,13Z,16Z,19Z)/22:6(4Z,7Z,10Z,13Z,16Z,19Z)) => Cytidine monophosphate + CL(20:4(5Z,8Z,11Z,14Z)/16:1(9Z)/22:6(4Z,7Z,10Z,13Z,16Z,19Z)/22:6(4Z,7Z,10Z,13Z,16Z,19Z)); catalyst: CRLS1 protein (CRLS1)

Linked pathways
Glycolysis via Dihydroxyacetone phosphate

Proteins
Glycerol-3-phosphate dehydrogenase [NAD(+)], cytoplasmic (GPD1, Q5EA88); Phosphatidate cytidylyltransferase 2 (CDS2, A0JNC1); Dihydroxyacetone phosphate acyltransferase (GNPAT, A4IF87); CDP-diacylglycerol--glycerol-3-phosphate 3-phosphatidyltransferase, mitochondrial (PGS1, Q2KJ28); CRLS1 protein (CRLS1, A5PJS7); Protein tyrosine phosphatase, mitochondrial 1 (PTPMT1, Q2NKZ7); 1-acyl-sn-glycerol-3-phosphate acyltransferase delta (AGPAT4, Q5E9R2)

Metabolites
Arachidonyl-CoA; CDP-DG(20:4(5Z,8Z,11Z,14Z)/16:1(9Z)); CDP-DG(22:6(4Z,7Z,10Z,13Z,16Z,19Z)/22:6(4Z,7Z,10Z,13Z,16Z,19Z)); CL(20:4(5Z,8Z,11Z,14Z)/16:1(9Z)/22:6(4Z,7Z,10Z,13Z,16Z,19Z)/22:6(4Z,7Z,10Z,13Z,16Z,19Z)); Coenzyme A; Cytidine monophosphate; Cytidine triphosphate; Dihydroxyacetone phosphate; Glycerol 3-phosphate; Hydrogen Ion; LPA(20:4(5Z,8Z,11Z,14Z)/0:0); NAD; NADH; PA(20:4(5Z,8Z,11Z,14Z)/16:1(9Z)); PG(20:4(5Z,8Z,11Z,14Z)/16:1(9Z)); PGP(20:4(5Z,8Z,11Z,14Z)/16:1(9Z)); Palmitoleyl-CoA; Phosphate; Pyrophosphate; Water

Description
Cardiolipin (CL) is an important component of the inner mitochondrial membrane where it constitutes about 20% of the total lipid composition. It is essential for the optimal function of numerous enzymes that are involved in mitochondrial energy metabolism. (Wikipedia) Cardiolipin biosynthesis occurs mainly in the mitochondria, but there also exists an alternative synthesis route for CDP-diacylglycerol that takes place in the endoplasmic reticulum. This second route may supplement this pathway. All membrane-localized enzymes are coloured dark green in the image. First, dihydroxyacetone phosphate (or glycerone phosphate) from glycolysis is used by the cytosolic enzyme glycerol-3-phosphate dehydrogenase [NAD(+)] to synthesize sn-glycerol 3-phosphate. Second, the mitochondrial outer membrane enzyme glycerol-3-phosphate acyltransferase esterifies an acyl-group to the sn-1 position of sn-glycerol 3-phosphate to form 1-acyl-sn-glycerol 3-phosphate (lysophosphatidic acid or LPA). Third, the enzyme 1-acyl-sn-glycerol-3-phosphate acyltransferase converts LPA into phosphatidic acid (PA or 1,2-diacyl-sn-glycerol 3-phosphate) by esterifying an acyl-group to the sn-2 position of the glycerol backbone. PA is then transferred to the inner mitochondrial membrane to continue cardiolipin synthesis. Fourth, magnesium-dependent phosphatidate cytidylyltransferase catalyzes the conversion of PA into CDP-diacylglycerol. Fifth, CDP-diacylglycerol--glycerol-3-phosphate 3-phosphatidyltransferase synthesizes phosphatidylglycerophosphate (PGP). Sixth, phosphatidylglycerophosphatase and protein-tyrosine phosphatase dephosphorylates PGP to form phosphatidylglycerol (PG). Last, cardiolipin synthase catalyzes the synthesis of cardiolipin by transferring a phosphatidyl group from a second CDP-diacylglycerol to PG. It requires a divalent metal cation cofactor.